Glyoxylate and dicarboxylate metabolism - Dehalococcoides mccartyi DCMB5
KEGG pathway dmd00630
Organism: Dehalococcoides mccartyi DCMB5 (Prokaryotes > Bacteria > Chloroflexota > Dehalococcoides)
The steps and any description are KEGG's general ones. This genome's genes are matched to them by orthology.
Class: Metabolism > Carbohydrate metabolism

## Reactions
Glycine => L-Serine. 5,10-Methylenetetrahydrofolate + Glycine + H2O <=> Tetrahydrofolate + L-Serine (R00945, EC 2.1.2.1). Catalysed by glycine hydroxymethyltransferase: glyA (dcmb_448).
(S)-Malate <=> Oxaloacetate. (S)-Malate + NAD+ <=> Oxaloacetate + NADH + H+ (R00342, EC 1.1.1.37). Catalysed by malate dehydrogenase: mdh (dcmb_462).
Formate <=> CO2. Formate + NAD+ <=> H+ + CO2 + NADH (R00519, EC 1.17.1.9). Catalysed by formate dehydrogenase major subunit: dcmb_191; formate dehydrogenase iron-sulfur subunit: hupX (dcmb_137).
L-Glutamate => L-Glutamine. ATP + L-Glutamate + Ammonia <=> ADP + Orthophosphate + L-Glutamine (R00253, EC 6.3.1.2). Catalysed by glutamine synthetase: glnA (dcmb_1008), dcmb_1392.
Acetate => Acetyl-CoA. ATP + Acetate + CoA <=> AMP + Diphosphate + Acetyl-CoA (R00235, EC 6.2.1.1). Catalysed by acetyl-CoA synthetase: acs (dcmb_1072).
N-Formylderivatives => Formate. 10-Formyltetrahydrofolate + H2O <=> Formate + Tetrahydrofolate (R00944, EC 3.5.1.10). Catalysed by formyltetrahydrofolate deformylase: purU (dcmb_1100).
N-Formylderivatives => Formate. L-Formylkynurenine + H2O <=> Formate + L-Kynurenine (R01959, EC 3.5.1.9). Catalysed by arylformamidase: dcmb_645.
